1307.4627 (emmamglass/PATHGENN): Terpenoid backbone biosynthesis
Organism: Streptococcus suis
13 reactions and 13 genes.
The model file names no subsystems; reactions are grouped by the subsystem or pathway that their identifiers have in BiGG, VMH, KEGG or MetaCyc, so a group may be only a fragment of its pathway.
Identifiers like psim:KR76_10670 are KEGG genes, often of other species, which seem to stand in for this genome's matching genes.

1. 1-Deoxy-D-xylulose-5-phosphate isomeroreductase, EC 1.1.1.267
   2-C-methyl-D-erythritol4-phosphate + NADP <-> 1-deoxy-D-xylulose5-phosphate + NADPH + H+  (cytosol)
   Genes: psim:KR76_10670

2. Hydroxymethylglutaryl-Coa Reductase, EC 1.1.1.88
   Mevalonic acid + 2 NAD + CoA <-> HMG-CoA + 2 NADH + 2 H+  (cytosol)
   Genes: ssui:T15_1655

3. (E)-4-hydroxy-3-methylbut-2-en-1-yl diphosphate reductase, EC 1.17.1.2
   1-Hydroxy-2-methyl-2-butenyl 4-diphosphate + NADH + H+ -> H2O + NAD + DMAPP  (cytosol)
   Genes: sth:STH1670

4. Isopentenylpyrophosphate Isomerase, EC 5.3.3.2
   Isopentenyldiphosphate <-> DMAPP  (cytosol)
   Genes: sst:SSUST3_0301 or piv:NCTC13079_01562

5. (2E,6E)-farnesyl diphosphate synthetase, EC 2.5.1.1
   Isopentenyldiphosphate + DMAPP -> PPi + H+ + Geranyldiphosphate  (cytosol)
   Genes: ssb:SSUBM407_1541

6. (2E,6E)-farnesyl diphosphate synthase, EC 2.5.1.10
   Geranyldiphosphate + Isopentenyldiphosphate -> PPi + H+ + Farnesyldiphosphate  (cytosol)
   Genes: ssb:SSUBM407_1541

7. Heppp Synthase, EC 2.5.1.30
   4 Isopentenyldiphosphate + Farnesyldiphosphate -> all-trans-Heptaprenyl diphosphate + 4 PPi + 4 H+  (cytosol)
   Genes: sst:SSUST3_1599 or sst:SSUST3_1597 or sth:STH903 or smus:C7J88_02610

8. Trans,Trans-Farnesyl-Diphosphate:Isopentenyl-Diphosphate Farnesyltranstransferase, EC 2.5.1.29
   Isopentenyldiphosphate + Farnesyldiphosphate -> Geranylgeranyl diphosphate + PPi + H+  (cytosol)
   Genes: ssb:SSUBM407_1541

9. (E)-4-hydroxy-3-methylbut-2-en-1-yl diphosphate reductase, EC 1.17.1.2
   NADPH + H+ + 1-Hydroxy-2-methyl-2-butenyl 4-diphosphate -> H2O + NADP + Isopentenyldiphosphate  (cytosol)
   Genes: sth:STH1670

10. Di-Trans,Poly-Cis-Decaprenyl-Diphosphate:Isopentenyl-Diphosphate, EC 2.5.1.31
   trans,trans,cis-Geranylgeranyl diphosphate + 7 Isopentenyldiphosphate -> Bactoprenyl diphosphate + 7 PPi + 7 H+  (cytosol)
   Genes: sst:SSUST3_1804

11. ATP:(R)-mevalonate 5-phosphotransferase, EC 2.7.1.36
   ATP + Mevalonic acid <-> 5-phosphomevalonate + ADP + H+  (cytosol)

12. Atp:(R)-5-Phosphomevalonate Phosphotransferase, EC 2.7.4.2
   5-phosphomevalonate + ATP + H+ <-> 5-diphosphomevalonate + ADP  (cytosol)
   Genes: srp:SSUST1_0288

13. Atp:(R)-5-Diphosphomevalonate Carboxy-Lyase (Adding Atp; Isopentenyl-Diphosphate-Forming), EC 4.1.1.33
   5-diphosphomevalonate + ATP -> Isopentenyldiphosphate + ADP + Phosphate + CO2  (cytosol)
   Genes: srp:SSUST1_0287